KBase model GCF_000190595.1: Biotin metabolism
Organism: Cellulophaga lytica DSM 7489
3 reactions and 4 genes.
The model file names no subsystems; reactions are grouped by the subsystem or pathway that their identifiers have in BiGG, VMH, KEGG or MetaCyc, so a group may be only a fragment of its pathway.

1. 6-Carboxyhexanoyl-CoA:L-alanine C-carboxyhexanoyltransferase (decarboxylating) (rxn02297_c0), EC 2.3.1.47
   L-Alanine + H+ + Pimeloyl-CoA => CoA + CO2 + 8-Amino-7-oxononanoate  (cytosol)
   Genes: CELLY_RS12585 and CELLY_RS05215

2. S-Adenosyl-L-methionine:8-amino-7-oxononanoate aminotransferase (rxn02312_c0), EC 2.6.1.62
   S-Adenosyl-L-methionine + 8-Amino-7-oxononanoate <=> 7-8-Diaminononanoate + S-Adenosyl-4-methylthio-2-oxobutanoate  (cytosol)
   Genes: bioA

3. 7,8-Diaminononanoate:carbon-dioxide cyclo-ligase (rxn02277_c0), EC 6.3.3.3
   ATP + CO2 + 7-8-Diaminononanoate => ADP + Phosphate + 3 H+ + Dethiobiotin  (cytosol)
   Genes: bioD